Galactose metabolism in Collinsella aerofaciens
Subsystem of 74426.0 (lanl/friendlyNets), a genome-scale metabolic model of Collinsella aerofaciens. It holds 12 reactions and 18 genes.
The model file names no subsystems; reactions are grouped by the subsystem or pathway that their identifiers have in BiGG, VMH, KEGG or MetaCyc, so a group may be only a fragment of its pathway.

1. UDPglucose 4-epimerase, EC 5.1.3.2
   UDP-glucose ⇌ UDP-galactose  (cytosol)
   Genes: WP_138113445.1

2. UDP-D-galactopyranose furanomutase, EC 5.4.99.9
   UDP-galactose ⇌ UDP-D-galacto-1,4-furanose  (cytosol)
   Genes: WP_138112167.1

3. UDPglucose:alpha-D-galactose-1-phosphate uridylyltransferase, EC 2.7.7.12
   UDP-glucose + D-Galactose 1-phosphate ⇌ UDP-galactose + Glucose-1-phosphate  (cytosol)
   Genes: WP_138111984.1 or WP_217495577.1

4. sucrose glucohydrolase, EC 3.2.1.10, 3.2.1.20, 3.2.1.48
   Sucrose + H2O → D-Glucose + D-Fructose  (cytosol)
   Genes: WP_117743236.1 or WP_138112356.1 or WP_138113267.1

5. Protein-N(pai)-phosphohistidine:sugar N(pai)-phosphotransferase, EC 2.7.1.69
   Dulcose + Protein N-pros-phosphohistidine ⇌ Galactitol 1-phosphate + Protein histidine  (cytosol)
   Genes: WP_138113579.1

6. N-Acetyl-D-galactosamine 6-phosphate amidohydrolase, EC 3.5.1.25
   N-Acetyl-D-galactosamine 6-phosphate + H2O ⇌ D-Galactosamine 6-phosphate + Acetate  (cytosol)
   Genes: WP_138113317.1

7. Lactose 6-phosphate 6-phosphogalactohydrolase, EC 3.2.1.85
   H2O + Lactose-6-phosphate → beta-D-Glucose + 6-Phospho-D-galactose  (cytosol)
   Genes: WP_217495578.1 or WP_138113299.1 or WP_138113303.1

8. D-Galactose 6-phosphate ketol-isomerase, EC 5.3.1.26
   6-Phospho-D-galactose ⇌ D-Tagatose 6-phosphate  (cytosol)
   Genes: WP_006234830.1 or WP_006234831.1

9. ATP:D-tagatose-6-phosphate 1-phosphotransferase, EC 2.7.1.11, 2.7.1.144, 2.7.1.56
   D-Tagatose 6-phosphate + ATP → D-Tagatose 1,6-biphosphate + ADP + H+  (cytosol)
   Genes: WP_138113245.1 or WP_117746107.1

10. D-tagatose 1,6-bisphosphate D-glyceraldehyde-3-phosphate-lyase (glycerone-phosphate-forming), EC 4.1.2.40
   D-Tagatose 1,6-biphosphate ⇌ Glycerone-phosphate + Glyceraldehyde3-phosphate  (cytosol)
   Genes: WP_022095149.1

11. ATP:D-galactose 1-phosphotransferase, EC 2.7.1.6
   Galactose + ATP → ADP + H+ + D-Galactose 1-phosphate  (cytosol)
   Genes: WP_138113289.1

12. UTP:alpha-D-galactose-1-phosphate uridylyltransferase, EC 2.7.7.10
   D-Galactose 1-phosphate + UTP → PPi + UDP-galactose  (cytosol)
   Genes: WP_138111984.1 or WP_217495577.1

Genes: WP_138113245.1, WP_117746107.1, WP_138113445.1, WP_022095149.1, WP_117743236.1, WP_138112356.1, WP_138113267.1, WP_138112167.1, WP_138113579.1, WP_006234830.1, WP_006234831.1, WP_138111984.1, WP_217495577.1, WP_138113317.1, WP_217495578.1, WP_138113299.1, WP_138113303.1, WP_138113289.1